A KEGG organism pathway
Organism: Streptomyces sp. Go40/10 (Prokaryotes > Bacteria > Actinomycetota > Streptomyces)
Projected from a reference pathway through KEGG orthologs, so not all of it need apply to this organism.
Only part of this genome's gene assignments is listed here.

Interactions and regulation (reference wiring, genes placed by orthology)
Key: -> activation, -| inhibition, => induced expression, =| repressed expression, --- binding, -+- dissociation, ..> indirect effect, -/- lost interaction, ... state change.
Cobamide coenzyme -> scpA/KBP30_11350 [MUT]
Cobamide coenzyme --- meaB
meaB --- scpA/KBP30_11350 [MUT]

Genes
metH (KBP30_31875): 5-methyltetrahydrofolate--homocysteine methyltransferase [K00548; EC 2.1.1.13]
KBP30_11350: methylmalonyl-CoA mutase [K01847; EC 5.4.99.2]
scpA (KBP30_11355): methylmalonyl-CoA mutase [K01847; EC 5.4.99.2]
meaB (KBP30_11360): GTPase [K07588; EC 3.6.5.-]
meaB (KBP30_13970): GTPase [K07588; EC 3.6.5.-]

This pathway is Cobalamin transport and metabolism - Streptomyces sp. Go40/10.
KEGG pathway stgo04980
Class: Organismal Systems > Digestive system
